Organism: Rattus norvegicus
Category: Metabolic

Summary:
A triglyceride (TG, triacylglycerol, TAG, or triacylglyceride) is an ester derived from glycerol and three fatty acids. Triglycerides are the main constituents of body fat in humans and other animals, as well as vegetable fat. They are also present in the blood to enable the bidirectional transference of adipose fat and blood glucose from the liver, and are a major component of human skin oils (Wikipedia). De novo biosynthesis of triglycerides is also known as the phosphatidic acid pathway, and it is mainly associated with the liver and adipose tissue. All membrane-localized enzymes are coloured dark green in the image. First, dihydroxyacetone phosphate (or glycerone phosphate) from glycolysis is used by the cytosolic enzyme glycerol-3-phosphate dehydrogenase [NAD(+)] to synthesize sn-glycerol 3-phosphate. Second, the mitochondrial outer membrane enzyme glycerol-3-phosphate acyltransferase esterifies an acyl-group to the sn-1 position of sn-glycerol 3-phosphate to form 1-acyl-sn-glycerol 3-phosphate (lysophosphatidic acid or LPA). The next three steps are localized to the endoplasmic reticulum membrane. The enzyme 1-acyl-sn-glycerol-3-phosphate acyltransferase converts LPA into phosphatidic acid (1,2-diacyl-sn-glycerol 3-phosphate) by esterifying an acyl-group to the sn-2 position of the glycerol backbone. Next, magnesium-dependent phosphatidate phosphatase catalyzes the conversion of phosphatidic acid into diacylglycerol. Last, the enzyme diacylglycerol O-acyltransferase synthesizes triacylglycerol from diacylglycerol and a fatty acyl-CoA.

Proteins:
Glycerol-3-phosphate dehydrogenase [NAD(+)] (Gpd1l, D3ZAP9); Glycerol-3-phosphate acyltransferase 2, mitochondrial (Gpat2, D3ZI76); 1-acylglycerol-3-phosphate O-acyltransferase 1; Lipin 2; Diacylglycerol O-acyltransferase 1 (Dgat1, Q9ERM3)

Metabolites:
Anteisopentacosanoyl-CoA; Coenzyme A; DG(8:0/a-25:0/0:0); Dihydroxyacetone phosphate; Glycerol 3-phosphate; Hydrogen Ion; Isohexadecanoyl-CoA; LPA(8:0/0:0); NAD; NADH; Octanoyl-CoA; PA(8:0/a-25:0); Phosphate; TG(8:0/a-25:0/i-16:0); Water

Steps:
1. NADH + Dihydroxyacetone phosphate + Hydrogen Ion => NAD + Glycerol 3-phosphate; enzyme: Glycerol-3-phosphate dehydrogenase [NAD(+)], cytoplasmic (Gpd1l)
2. Octanoyl-CoA + Glycerol 3-phosphate => Coenzyme A + LPA(8:0/0:0); enzyme: Glycerol-3-phosphate acyltransferase 2, mitochondrial (Gpat2)
3. Transport: LPA(8:0/0:0) [Mitochondrial Outer Membrane] => LPA(8:0/0:0) [Endoplasmic Reticulum Membrane]
4. LPA(8:0/0:0) + Anteisopentacosanoyl-CoA => Coenzyme A + PA(8:0/a-25:0); enzyme: 1-acylglycerol-3-phosphate O-acyltransferase 1
5. PA(8:0/a-25:0) + Water => DG(8:0/a-25:0/0:0) + Phosphate; enzyme: Lipin 2
6. Isohexadecanoyl-CoA + DG(8:0/a-25:0/0:0) => Coenzyme A + TG(8:0/a-25:0/i-16:0); enzyme: Diacylglycerol O-acyltransferase (Dgat1)

Linked pathways:
Glycolysis via Dihydroxyacetone phosphate

Pathway: De Novo Triacylglycerol Biosynthesis TG(8:0/a-25:0/i-16:0) (SMP0106574, PW107615)